Gut microbiome atlas model msp_0337: Phenylalanine, tyrosine and tryptophan biosynthesis
Organism: [Eubacterium] sp. 38 16 & CAG:146 (metagenomic species pangenome msp_0337)
17 reactions.
The model file names no subsystems; reactions are grouped by the subsystem or pathway that their identifiers have in BiGG, VMH, KEGG or MetaCyc, so a group may be only a fragment of its pathway.

1. L-Serine hydro-lyase (adding indoleglycerol-phosphate), EC 4.2.1.20
   L-Serine + indol → H2O + L-Tryptophan  (cytosol)

2. L-Arogenate hydro-lyase (decarboxylating), EC 4.2.1.51, 4.2.1.91
   H+ + Pretyrosine → H2O + CO2 + L-Phenylalanine  (cytosol)

3. Phosphoenolpyruvate:D-erythrose-4-phosphate, EC 2.5.1.54, 4.1.2.15
   H2O + Phosphoenolpyruvate + D-Erythrose4-phosphate → Phosphate + H+ + DAHP  (cytosol)

4. 2-Dehydro-3-deoxy-D-arabino-heptonate 7-phosphate phosphate-lyase, EC 4.2.3.4, 4.6.1.3
   DAHP → Phosphate + H+ + 5-Dehydroquinate  (cytosol)

5. 3-Dehydroquinate hydro-lyase, EC 4.2.1.10
   5-Dehydroquinate → H2O + 3-Dehydroshikimate  (cytosol)

6. (1S,2R)-1-C-(indol-3-yl)glycerol 3-phosphate, EC 4.1.2.8, 4.2.1.20
   Glyceraldehyde3-phosphate + indol → Indoleglycerol phosphate  (cytosol)

7. ATP:shikimate 3-phosphotransferase, EC 2.7.1.71
   ATP + Shikimate → ADP + 3-phosphoshikimate  (cytosol)

8. Phosphoenolpyruvate:3-phosphoshikimate, EC 2.5.1.19
   Phosphoenolpyruvate + 3-phosphoshikimate ⇌ Phosphate + H+ + 5-O--1-Carboxyvinyl-3-phosphoshikimate  (cytosol)

9. 5-O-(1-Carboxyvinyl)-3-phosphoshikimate phosphate-lyase, EC 4.2.3.5
   5-O--1-Carboxyvinyl-3-phosphoshikimate → Phosphate + H+ + Chorismate  (cytosol)

10. Chorismate pyruvate-lyase (amino-accepting), EC 4.1.3.27
   NH3 + Chorismate → H2O + Pyruvate + H+ + Anthranilate  (cytosol)

11. N-(5-Phospho-D-ribosyl)anthranilate:pyrophosphate, EC 2.4.2.18
   Anthranilate + PRPP → PPi + N-5-phosphoribosyl-anthranilate  (cytosol)

12. N-(5-Phospho-beta-D-ribosyl)anthranilate ketol-isomerase, EC 5.3.1.24
   N-5-phosphoribosyl-anthranilate ⇌ 1-(2-carboxyphenylamino)-1-deoxyribulose 5-phosphate  (cytosol)

13. 1-(2-Carboxyphenylamino)-1-deoxy-D-ribulose-5-phosphate, EC 4.1.1.48
   H+ + 1-(2-carboxyphenylamino)-1-deoxyribulose 5-phosphate → H2O + CO2 + Indoleglycerol phosphate  (cytosol)

14. Chorismate pyruvate-lyase (amino-accepting), EC 4.1.3.27
   L-Glutamine + Chorismate → Pyruvate + L-Glutamate + H+ + Anthranilate  (cytosol)

15. Chorismate pyruvatemutase, EC 5.4.99.5
   Chorismate → Prephenate  (cytosol)

16. Prephenate hydro-lyase (decarboxylating), EC 4.2.1.51, 4.2.1.91
   H+ + Prephenate → H2O + CO2 + Phenylpyruvate  (cytosol)

17. Prephenate:NAD+ oxidoreductase(decarboxylating), EC 1.3.1.12, 1.3.1.43, 1.3.1.52
   NAD + Prephenate → NADH + CO2 + p-hydroxyphenylpyruvate  (cytosol)